SRR9205553.asm1 (Gibbons-Lab/2021_microbiome_course_data): 4 hydroxyphenylacetate catabolism
Organism: an organism or community that the file does not name
5 reactions and 1 gene.
The model file names no subsystems; reactions are grouped by the subsystem or pathway that their identifiers have in BiGG, VMH, KEGG or MetaCyc, so a group may be only a fragment of its pathway.

1. 4 hydroxyphenylacetate 3 monooxygenase nadh, EC 1.14.14.9
   4-Hydroxyphenylacetate + H+ + NADH + O2 => 3-4-Dihydroxyphenylacetate + H2O + NAD+  (cytosol)

2. 3 4 dihydroxyphenylacetate 2 3 dioxygenase, EC 1.13.11.15
   3-4-Dihydroxyphenylacetate + O2 => 2-Hydroxy-5-carboxymethylmuconate-Semialdehyde + H+  (cytosol)

3. 4 carboxy 2 hydroxymuconate 6 semialdehyde dehydrogenase, EC 1.1.1.312, 1.2.1.60
   2-Hydroxy-5-carboxymethylmuconate-Semialdehyde + H2O + NAD+ => 5-Carboxymethyl-2-hydroxymuconate + 2 H+ + NADH  (cytosol)

4. 5 carboxymethyl 2 hydroxymuconate delta isomerase, EC 5.3.3.10
   5-Carboxymethyl-2-hydroxymuconate => 5-Carboxy-2-oxohept-3-enedioate  (cytosol)

5. 5 carboxy 2 oxohept 3 enedioate decarboxylation
   5-Carboxy-2-oxohept-3-enedioate + H+ => 2-Hydroxyhepta-2-4-dienedioate + CO2  (cytosol)
   Genes: k141_23_260